Exchange and demand reactions in Escherichia coli str. K-12 substr. MG1655
Subsystem of Published model iJR904, a genome-scale metabolic model of Escherichia coli str. K-12 substr. MG1655. It holds 143 reactions.

Boundary reactions, extraorganism, leaves the system: (S)-Propane-1,2-diol; 1,5-Diaminopentane; meso-2,6-Diaminoheptanedioate; 2-Dehydro-3-deoxy-D-gluconate; 3-hydroxycinnamic acid; 3-(3-hydroxy-phenyl)propionate; 4-Aminobutanoate; Acetate; Acetoacetate; Acetaldehyde; N-Acetyl-D-glucosamine; N-Acetyl-D-mannosamine; N-Acetylneuraminate; Adenine; Adenosine; 2-Oxoglutarate; D-Alanine; L-Alanine; Allantoin; AMP; L-Arabinose; L-Arginine; L-Asparagine; L-Aspartate; Butyrate (n-C4:0); Cob(I)alamin; Choline; Citrate; L-Carnitine; Cytosine; Cyanate; L-Cysteine; Cytidine; Deoxyadenosine; Deoxycytidine; Deoxyguanosine; Dihydroxyacetone; Deoxyinosine; Dimethyl sulfide; Dimethyl sulfoxide; Deoxyuridine; Ethanol; Formate; D-Fructose; L-Fucose 1-phosphate; L-Fucose; Fumarate; D-Glucose 6-phosphate; D-Galactose; D-Galactarate; D-Galactonate; Galactitol; D-Galacturonate; D-Glucosamine; gamma-butyrobetaine; D-Gluconate; D-Glucarate; D-Glucuronate; L-Glutamine; L-Glutamate; Glycine; D-Glyceraldehyde; Glycine betaine; Glycerol 3-phosphate; Glycerol; Glycolate; Guanosine; Guanine; Hexadecanoate (n-C16:0); L-Histidine; Hypoxanthine; L-Idonate; L-Isoleucine; Indole; Inosine; D-Lactate; L-Lactate; Lactose; L-Leucine; L-Lysine; L-Malate; Maltose; Maltohexaose; Maltopentaose; Maltotriose; Maltotetraose; D-Mannose 6-phosphate; D-Mannose; Melibiose; D-Methionine; L-Methionine; D-Mannitol; Nicotinate; Nicotinamide adenine dinucleotide; NMN; Nitrite; Nitrate; octadecanoate (n-C18:0); Ornithine; L-Phenylalanine; (R)-Pantothenate; Phenylpropanoate; L-Proline; Putrescine; Pyruvate; D-Ribose; L-Rhamnose; D-Sorbitol; D-Serine; L-Serine; Spermidine; Succinate; Sucrose; L-tartrate; Taurine; Thiamin; L-Threonine; Thymidine; trimethylamine; Trimethylamine N-oxide; Trehalose; L-Tryptophan; Thiosulfate; tetradecanoate (n-C14:0); L-Tyrosine; Uracil; Urea; Uridine; L-Valine; Xanthine; Xanthosine; D-Xylose.

Boundary reactions, extraorganism, both ways: CO2; Fe2+; H2O; H+; potassium; Sodium; Ammonium; Phosphate; Sulfate.

Boundary reactions, extraorganism, enters the system: D-Glucose; O2.